Alanine and Aspartate Metabolism in an organism or community that the file does not name
Subsystem of NT5006 (franciscozorrilla/melanie_screen_GEMs), a genome-scale metabolic model of an organism or community that the file does not name. It holds 7 reactions and 13 genes.
The model file names no subsystems; reactions are grouped by the subsystem or pathway that their identifiers have in BiGG, VMH, KEGG or MetaCyc, so a group may be only a fragment of its pathway.

- L-Alanine <-> D-Alanine in the cytosol. Alanine racemase (EC 5.1.1.1), encoded by NZ_CP068170_1_11 or NZ_CP068170_1_2118.
- 2-Oxoglutarate + L-Alanine <-> L-Glutamate + Pyruvate in the cytosol. L-alanine transaminase (EC 2.6.1.2), encoded by NZ_CP068170_1_1594 or NZ_CP068170_1_3209.
- 2-Oxoglutarate + L-Aspartate <-> L-Glutamate + Oxaloacetate in the cytosol. Aspartate transaminase (EC 2.6.1.1), encoded by NZ_CP068170_1_1594 or NZ_CP068170_1_1856 or NZ_CP068170_1_2282 or NZ_CP068170_1_82.
- L-Asparagine + H2O -> L-Aspartate + Ammonium in the periplasm. L-asparaginase (EC 3.5.1.38), encoded by NZ_CP068170_1_1303.
- L-Asparagine + H2O -> L-Aspartate + Ammonium in the cytosol. L-asparaginase (EC 3.5.1.38), encoded by NZ_CP068170_1_1303 or NZ_CP068170_1_2745.
- L-Aspartate + ATP + L-Glutamine + H2O -> AMP + L-Asparagine + L-Glutamate + H+ + Diphosphate in the cytosol. Asparagine synthase (glutamine-hydrolysing) (EC 6.3.5.4), encoded by NZ_CP068170_1_3136 or NZ_CP068170_1_3174 or NZ_CP068170_1_3348.
- L-Aspartate + ATP + Ammonium -> AMP + L-Asparagine + H+ + Diphosphate in the cytosol. Asparagine synthetase (EC 6.3.1.1), encoded by NZ_CP068170_1_1303 or NZ_CP068170_1_851.

Genes: NZ_CP068170_1_11, NZ_CP068170_1_2118, NZ_CP068170_1_1594, NZ_CP068170_1_3209, NZ_CP068170_1_1303, NZ_CP068170_1_2745, NZ_CP068170_1_3136, NZ_CP068170_1_3174, NZ_CP068170_1_3348, NZ_CP068170_1_851, NZ_CP068170_1_1856, NZ_CP068170_1_2282, NZ_CP068170_1_82